Pathway: Fatty acid metabolism - Escherichia coli O81 ED1a (commensal)
KEGG pathway ecq01212
Organism: Escherichia coli O81 ED1a (commensal) (Prokaryotes > Bacteria > Enterobacteria > Escherichia)
The steps and any description are KEGG's general ones. This genome's genes are matched to them by orthology.
Class: Pathway map

## Fatty acid biosynthesis, elongation (module M00083, complete in this genome)
1. Acetyl-[acyl-carrier protein] + Malonyl-[acyl-carrier protein] => Acetoacetyl-[acp]. Acetyl-[acyl-carrier protein] + Malonyl-[acyl-carrier protein] <=> Acetoacetyl-[acp] + CO2 + Acyl-carrier protein (R04355, EC 2.3.1.179, 2.3.1.41). Catalysed by 3-oxoacyl-[acyl-carrier-protein] synthase I: fabB (ECED1_2787); 3-oxoacyl-[acyl-carrier-protein] synthase II: fabF (ECED1_1238).
2. Acetoacetyl-[acp] => (3R)-3-Hydroxybutanoyl-[acyl-carrier protein]. (3R)-3-Hydroxybutanoyl-[acyl-carrier protein] + NADP+ <=> Acetoacetyl-[acp] + NADPH + H+ (R04533, EC 1.1.1.100). Catalysed by 3-oxoacyl-[acyl-carrier protein] reductase: fabG (ECED1_1236).
3. (3R)-3-Hydroxybutanoyl-[acyl-carrier protein] => But-2-enoyl-[acyl-carrier protein]. (3R)-3-Hydroxybutanoyl-[acyl-carrier protein] <=> But-2-enoyl-[acyl-carrier protein] + H2O (R04428, EC 4.2.1.59). Catalysed by 3-hydroxyacyl-[acyl-carrier protein] dehydratase / trans-2-decenoyl-[acyl-carrier protein] isomerase: fabA (ECED1_0977); 3-hydroxyacyl-[acyl-carrier-protein] dehydratase: fabZ (ECED1_0186).
4. But-2-enoyl-[acyl-carrier protein] => Butyryl-[acp]. Butyryl-[acp] + NAD+ <=> But-2-enoyl-[acyl-carrier protein] + NADH + H+ (R04429, EC 1.3.1.9). Catalysed by enoyl-[acyl-carrier protein] reductase I: fabI (ECED1_1499). Alternatively: Butyryl-[acp] + NADP+ <=> But-2-enoyl-[acyl-carrier protein] + NADPH + H+ (R04430, EC 1.3.1.10). Catalysed by enoyl-[acyl-carrier protein] reductase I: fabI.
5. Butyryl-[acp] + Malonyl-[acyl-carrier protein] => 3-Oxohexanoyl-[acp]. Butyryl-[acp] + Malonyl-[acyl-carrier protein] <=> 3-Oxohexanoyl-[acp] + CO2 + Acyl-carrier protein (R04952, EC 2.3.1.179, 2.3.1.41). Catalysed by 3-oxoacyl-[acyl-carrier-protein] synthase I: fabB; 3-oxoacyl-[acyl-carrier-protein] synthase II: fabF.
6. 3-Oxohexanoyl-[acp] => (3R)-3-Hydroxyhexanoyl-[acyl-carrier protein]. (3R)-3-Hydroxyhexanoyl-[acyl-carrier protein] + NADP+ <=> 3-Oxohexanoyl-[acp] + NADPH + H+ (R04953, EC 1.1.1.100). Catalysed by 3-oxoacyl-[acyl-carrier protein] reductase: fabG.
7. (3R)-3-Hydroxyhexanoyl-[acyl-carrier protein] => trans-Hex-2-enoyl-[acp]. (3R)-3-Hydroxyhexanoyl-[acyl-carrier protein] <=> trans-Hex-2-enoyl-[acp] + H2O (R04954, EC 4.2.1.59). Catalysed by 3-hydroxyacyl-[acyl-carrier protein] dehydratase / trans-2-decenoyl-[acyl-carrier protein] isomerase: fabA; 3-hydroxyacyl-[acyl-carrier-protein] dehydratase: fabZ.
8. trans-Hex-2-enoyl-[acp] => Hexanoyl-[acp]. Hexanoyl-[acp] + NAD+ <=> trans-Hex-2-enoyl-[acp] + NADH + H+ (R04955, EC 1.3.1.9). Catalysed by enoyl-[acyl-carrier protein] reductase I: fabI. Alternatively: Hexanoyl-[acp] + NADP+ <=> trans-Hex-2-enoyl-[acp] + NADPH + H+ (R04956, EC 1.3.1.10). Catalysed by enoyl-[acyl-carrier protein] reductase I: fabI.
9. Hexanoyl-[acp] + Malonyl-[acyl-carrier protein] => 3-Oxooctanoyl-[acp]. Hexanoyl-[acp] + Malonyl-[acyl-carrier protein] <=> 3-Oxooctanoyl-[acp] + CO2 + Acyl-carrier protein (R04957, EC 2.3.1.179, 2.3.1.41). Catalysed by 3-oxoacyl-[acyl-carrier-protein] synthase I: fabB; 3-oxoacyl-[acyl-carrier-protein] synthase II: fabF.
10. 3-Oxooctanoyl-[acp] => (3R)-3-Hydroxyoctanoyl-[acyl-carrier protein]. (3R)-3-Hydroxyoctanoyl-[acyl-carrier protein] + NADP+ <=> 3-Oxooctanoyl-[acp] + NADPH + H+ (R04536, EC 1.1.1.100). Catalysed by 3-oxoacyl-[acyl-carrier protein] reductase: fabG.
11. (3R)-3-Hydroxyoctanoyl-[acyl-carrier protein] => trans-Oct-2-enoyl-[acp]. (3R)-3-Hydroxyoctanoyl-[acyl-carrier protein] <=> trans-Oct-2-enoyl-[acp] + H2O (R04537, EC 4.2.1.59). Catalysed by 3-hydroxyacyl-[acyl-carrier protein] dehydratase / trans-2-decenoyl-[acyl-carrier protein] isomerase: fabA; 3-hydroxyacyl-[acyl-carrier-protein] dehydratase: fabZ.
12. trans-Oct-2-enoyl-[acp] => Octanoyl-[acp]. Octanoyl-[acp] + NAD+ <=> trans-Oct-2-enoyl-[acp] + NADH + H+ (R04958, EC 1.3.1.9). Catalysed by enoyl-[acyl-carrier protein] reductase I: fabI. Alternatively: Octanoyl-[acp] + NADP+ <=> trans-Oct-2-enoyl-[acp] + NADPH + H+ (R04959, EC 1.3.1.10). Catalysed by enoyl-[acyl-carrier protein] reductase I: fabI.
13. Octanoyl-[acp] + Malonyl-[acyl-carrier protein] => 3-Oxodecanoyl-[acp]. Octanoyl-[acp] + Malonyl-[acyl-carrier protein] <=> 3-Oxodecanoyl-[acp] + CO2 + Acyl-carrier protein (R04960, EC 2.3.1.179, 2.3.1.41). Catalysed by 3-oxoacyl-[acyl-carrier-protein] synthase I: fabB; 3-oxoacyl-[acyl-carrier-protein] synthase II: fabF.
14. 3-Oxodecanoyl-[acp] => (3R)-3-Hydroxydecanoyl-[acyl-carrier protein]. (3R)-3-Hydroxydecanoyl-[acyl-carrier protein] + NADP+ <=> 3-Oxodecanoyl-[acp] + NADPH (R04534, EC 1.1.1.100). Catalysed by 3-oxoacyl-[acyl-carrier protein] reductase: fabG.
15. (3R)-3-Hydroxydecanoyl-[acyl-carrier protein] => trans-Dec-2-enoyl-[acp]. (3R)-3-Hydroxydecanoyl-[acyl-carrier protein] <=> trans-Dec-2-enoyl-[acp] + H2O (R04535, EC 4.2.1.59). Catalysed by 3-hydroxyacyl-[acyl-carrier protein] dehydratase / trans-2-decenoyl-[acyl-carrier protein] isomerase: fabA; 3-hydroxyacyl-[acyl-carrier-protein] dehydratase: fabZ.
16. trans-Dec-2-enoyl-[acp] => Decanoyl-[acp]. Decanoyl-[acp] + NAD+ <=> trans-Dec-2-enoyl-[acp] + NADH + H+ (R04961, EC 1.3.1.9). Catalysed by enoyl-[acyl-carrier protein] reductase I: fabI. Alternatively: Decanoyl-[acp] + NADP+ <=> trans-Dec-2-enoyl-[acp] + NADPH + H+ (R04962, EC 1.3.1.10). Catalysed by enoyl-[acyl-carrier protein] reductase I: fabI.
17. Decanoyl-[acp] + Malonyl-[acyl-carrier protein] => 3-Oxododecanoyl-[acp]. Decanoyl-[acp] + Malonyl-[acyl-carrier protein] <=> 3-Oxododecanoyl-[acp] + CO2 + Acyl-carrier protein (R04963, EC 2.3.1.179, 2.3.1.41). Catalysed by 3-oxoacyl-[acyl-carrier-protein] synthase I: fabB; 3-oxoacyl-[acyl-carrier-protein] synthase II: fabF.
18. 3-Oxododecanoyl-[acp] => (3R)-3-Hydroxydodecanoyl-[acyl-carrier protein]. (3R)-3-Hydroxydodecanoyl-[acyl-carrier protein] + NADP+ <=> 3-Oxododecanoyl-[acp] + NADPH + H+ (R04964, EC 1.1.1.100). Catalysed by 3-oxoacyl-[acyl-carrier protein] reductase: fabG.
19. (3R)-3-Hydroxydodecanoyl-[acyl-carrier protein] => trans-Dodec-2-enoyl-[acp]. (3R)-3-Hydroxydodecanoyl-[acyl-carrier protein] <=> trans-Dodec-2-enoyl-[acp] + H2O (R04965, EC 4.2.1.59). Catalysed by 3-hydroxyacyl-[acyl-carrier protein] dehydratase / trans-2-decenoyl-[acyl-carrier protein] isomerase: fabA; 3-hydroxyacyl-[acyl-carrier-protein] dehydratase: fabZ.
20. trans-Dodec-2-enoyl-[acp] => Dodecanoyl-[acyl-carrier protein]. Dodecanoyl-[acyl-carrier protein] + NAD+ <=> trans-Dodec-2-enoyl-[acp] + NADH + H+ (R04724, EC 1.3.1.9). Catalysed by enoyl-[acyl-carrier protein] reductase I: fabI. Alternatively: Dodecanoyl-[acyl-carrier protein] + NADP+ <=> trans-Dodec-2-enoyl-[acp] + NADPH + H+ (R04725, EC 1.3.1.10). Catalysed by enoyl-[acyl-carrier protein] reductase I: fabI.
21. Dodecanoyl-[acyl-carrier protein] + Malonyl-[acyl-carrier protein] => 3-Oxotetradecanoyl-[acp]. Dodecanoyl-[acyl-carrier protein] + Malonyl-[acyl-carrier protein] <=> 3-Oxotetradecanoyl-[acp] + CO2 + Acyl-carrier protein (R04726, EC 2.3.1.179, 2.3.1.41). Catalysed by 3-oxoacyl-[acyl-carrier-protein] synthase I: fabB; 3-oxoacyl-[acyl-carrier-protein] synthase II: fabF.
22. 3-Oxotetradecanoyl-[acp] => (3R)-3-Hydroxytetradecanoyl-[acyl-carrier protein]. (3R)-3-Hydroxytetradecanoyl-[acyl-carrier protein] + NADP+ <=> 3-Oxotetradecanoyl-[acp] + NADPH + H+ (R04566, EC 1.1.1.100). Catalysed by 3-oxoacyl-[acyl-carrier protein] reductase: fabG.
23. (3R)-3-Hydroxytetradecanoyl-[acyl-carrier protein] => trans-Tetradec-2-enoyl-[acp]. (3R)-3-Hydroxytetradecanoyl-[acyl-carrier protein] <=> trans-Tetradec-2-enoyl-[acp] + H2O (R04568, EC 4.2.1.59). Catalysed by 3-hydroxyacyl-[acyl-carrier protein] dehydratase / trans-2-decenoyl-[acyl-carrier protein] isomerase: fabA; 3-hydroxyacyl-[acyl-carrier-protein] dehydratase: fabZ.
24. trans-Tetradec-2-enoyl-[acp] => Tetradecanoyl-[acp]. Tetradecanoyl-[acp] + NAD+ <=> trans-Tetradec-2-enoyl-[acp] + NADH + H+ (R04966, EC 1.3.1.9). Catalysed by enoyl-[acyl-carrier protein] reductase I: fabI. Alternatively: Tetradecanoyl-[acp] + NADP+ <=> trans-Tetradec-2-enoyl-[acp] + NADPH + H+ (R04967, EC 1.3.1.10). Catalysed by enoyl-[acyl-carrier protein] reductase I: fabI.
25. Tetradecanoyl-[acp] + Malonyl-[acyl-carrier protein] => 3-Oxohexadecanoyl-[acp]. Tetradecanoyl-[acp] + Malonyl-[acyl-carrier protein] <=> 3-Oxohexadecanoyl-[acp] + CO2 + Acyl-carrier protein (R04968, EC 2.3.1.179, 2.3.1.41). Catalysed by 3-oxoacyl-[acyl-carrier-protein] synthase I: fabB; 3-oxoacyl-[acyl-carrier-protein] synthase II: fabF.
26. 3-Oxohexadecanoyl-[acp] => (3R)-3-Hydroxypalmitoyl-[acyl-carrier protein]. (3R)-3-Hydroxypalmitoyl-[acyl-carrier protein] + NADP+ <=> 3-Oxohexadecanoyl-[acp] + NADPH + H+ (R04543, EC 1.1.1.100). Catalysed by 3-oxoacyl-[acyl-carrier protein] reductase: fabG.
27. (3R)-3-Hydroxypalmitoyl-[acyl-carrier protein] => trans-Hexadec-2-enoyl-[acp]. (3R)-3-Hydroxypalmitoyl-[acyl-carrier protein] <=> trans-Hexadec-2-enoyl-[acp] + H2O (R04544, EC 4.2.1.59). Catalysed by 3-hydroxyacyl-[acyl-carrier protein] dehydratase / trans-2-decenoyl-[acyl-carrier protein] isomerase: fabA; 3-hydroxyacyl-[acyl-carrier-protein] dehydratase: fabZ.
28. trans-Hexadec-2-enoyl-[acp] => Hexadecanoyl-[acp]. Hexadecanoyl-[acp] + NAD+ <=> trans-Hexadec-2-enoyl-[acp] + NADH + H+ (R04969, EC 1.3.1.9). Catalysed by enoyl-[acyl-carrier protein] reductase I: fabI. Alternatively: Hexadecanoyl-[acp] + NADP+ <=> trans-Hexadec-2-enoyl-[acp] + NADPH + H+ (R04970, EC 1.3.1.10). Catalysed by enoyl-[acyl-carrier protein] reductase I: fabI.

## beta-Oxidation (module M00087, complete in this genome)
1. Palmitoyl-CoA => trans-Hexadec-2-enoyl-CoA. Palmitoyl-CoA + FAD <=> trans-Hexadec-2-enoyl-CoA + FADH2 (R01279, EC 1.3.99.-). Catalysed by acyl-CoA dehydrogenase: fadE (ECED1_0255).
2. trans-Hexadec-2-enoyl-CoA <=> (S)-3-Hydroxyhexadecanoyl-CoA. (S)-3-Hydroxyhexadecanoyl-CoA <=> trans-Hexadec-2-enoyl-CoA + H2O (R04738, EC 4.2.1.17). Catalysed by 3-hydroxyacyl-CoA dehydrogenase / enoyl-CoA hydratase / 3-hydroxybutyryl-CoA epimerase: yfcX (ECED1_2804); 3-hydroxyacyl-CoA dehydrogenase / enoyl-CoA hydratase / 3-hydroxybutyryl-CoA epimerase / enoyl-CoA isomerase: fadB (ECED1_4548).
3. (S)-3-Hydroxyhexadecanoyl-CoA <=> 3-Oxopalmitoyl-CoA. (S)-3-Hydroxyhexadecanoyl-CoA + NAD+ <=> 3-Oxopalmitoyl-CoA + NADH + H+ (R04737, EC 1.1.1.35). Catalysed by 3-hydroxyacyl-CoA dehydrogenase / enoyl-CoA hydratase / 3-hydroxybutyryl-CoA epimerase: yfcX; 3-hydroxyacyl-CoA dehydrogenase / enoyl-CoA hydratase / 3-hydroxybutyryl-CoA epimerase / enoyl-CoA isomerase: fadB.
4. 3-Oxopalmitoyl-CoA <=> Tetradecanoyl-CoA + Acetyl-CoA. Tetradecanoyl-CoA + Acetyl-CoA <=> CoA + 3-Oxopalmitoyl-CoA (R03991, EC 2.3.1.16). Catalysed by acetyl-CoA acyltransferase: yfcY (ECED1_2805), fadA (ECED1_4547).
5. Tetradecanoyl-CoA => trans-Tetradec-2-enoyl-CoA. Tetradecanoyl-CoA + FAD <=> trans-Tetradec-2-enoyl-CoA + FADH2 (R03990, EC 1.3.99.-). Catalysed by acyl-CoA dehydrogenase: fadE.
6. trans-Tetradec-2-enoyl-CoA <=> (S)-3-Hydroxytetradecanoyl-CoA. (S)-3-Hydroxytetradecanoyl-CoA <=> trans-Tetradec-2-enoyl-CoA + H2O (R04740, EC 4.2.1.17). Catalysed by 3-hydroxyacyl-CoA dehydrogenase / enoyl-CoA hydratase / 3-hydroxybutyryl-CoA epimerase: yfcX; 3-hydroxyacyl-CoA dehydrogenase / enoyl-CoA hydratase / 3-hydroxybutyryl-CoA epimerase / enoyl-CoA isomerase: fadB.
7. (S)-3-Hydroxytetradecanoyl-CoA <=> 3-Oxotetradecanoyl-CoA. (S)-3-Hydroxytetradecanoyl-CoA + NAD+ <=> 3-Oxotetradecanoyl-CoA + NADH (R04739, EC 1.1.1.35). Catalysed by 3-hydroxyacyl-CoA dehydrogenase / enoyl-CoA hydratase / 3-hydroxybutyryl-CoA epimerase: yfcX; 3-hydroxyacyl-CoA dehydrogenase / enoyl-CoA hydratase / 3-hydroxybutyryl-CoA epimerase / enoyl-CoA isomerase: fadB.
8. 3-Oxotetradecanoyl-CoA <=> Lauroyl-CoA + Acetyl-CoA. Lauroyl-CoA + Acetyl-CoA <=> CoA + 3-Oxotetradecanoyl-CoA (R03858, EC 2.3.1.16). Catalysed by acetyl-CoA acyltransferase: yfcY, fadA.
9. Lauroyl-CoA => 2-trans-Dodecenoyl-CoA. Lauroyl-CoA + FAD <=> 2-trans-Dodecenoyl-CoA + FADH2 (R03857, EC 1.3.99.-). Catalysed by acyl-CoA dehydrogenase: fadE.
10. 2-trans-Dodecenoyl-CoA <=> (S)-3-Hydroxydodecanoyl-CoA. (S)-3-Hydroxydodecanoyl-CoA <=> 2-trans-Dodecenoyl-CoA + H2O (R04170, EC 4.2.1.17). Catalysed by 3-hydroxyacyl-CoA dehydrogenase / enoyl-CoA hydratase / 3-hydroxybutyryl-CoA epimerase: yfcX; 3-hydroxyacyl-CoA dehydrogenase / enoyl-CoA hydratase / 3-hydroxybutyryl-CoA epimerase / enoyl-CoA isomerase: fadB.
11. (S)-3-Hydroxydodecanoyl-CoA <=> 3-Oxododecanoyl-CoA. (S)-3-Hydroxydodecanoyl-CoA + NAD+ <=> 3-Oxododecanoyl-CoA + NADH + H+ (R04741, EC 1.1.1.35). Catalysed by 3-hydroxyacyl-CoA dehydrogenase / enoyl-CoA hydratase / 3-hydroxybutyryl-CoA epimerase: yfcX; 3-hydroxyacyl-CoA dehydrogenase / enoyl-CoA hydratase / 3-hydroxybutyryl-CoA epimerase / enoyl-CoA isomerase: fadB.
12. 3-Oxododecanoyl-CoA <=> Decanoyl-CoA + Acetyl-CoA. Decanoyl-CoA + Acetyl-CoA <=> CoA + 3-Oxododecanoyl-CoA (R04742, EC 2.3.1.16). Catalysed by acetyl-CoA acyltransferase: yfcY, fadA.
13. Decanoyl-CoA => trans-Dec-2-enoyl-CoA. Decanoyl-CoA + FAD <=> trans-Dec-2-enoyl-CoA + FADH2 (R04754, EC 1.3.99.-). Catalysed by acyl-CoA dehydrogenase: fadE.
14. trans-Dec-2-enoyl-CoA <=> (S)-Hydroxydecanoyl-CoA. (S)-Hydroxydecanoyl-CoA <=> trans-Dec-2-enoyl-CoA + H2O (R04744, EC 4.2.1.17). Catalysed by 3-hydroxyacyl-CoA dehydrogenase / enoyl-CoA hydratase / 3-hydroxybutyryl-CoA epimerase: yfcX; 3-hydroxyacyl-CoA dehydrogenase / enoyl-CoA hydratase / 3-hydroxybutyryl-CoA epimerase / enoyl-CoA isomerase: fadB.
15. (S)-Hydroxydecanoyl-CoA <=> 3-Oxodecanoyl-CoA. Reaction R04743. No gene is listed for this step.
16. 3-Oxodecanoyl-CoA <=> Octanoyl-CoA + Acetyl-CoA. Octanoyl-CoA + Acetyl-CoA <=> CoA + 3-Oxodecanoyl-CoA (R03778, EC 2.3.1.16). Catalysed by acetyl-CoA acyltransferase: yfcY, fadA.
17. Octanoyl-CoA => trans-Oct-2-enoyl-CoA. Octanoyl-CoA + FAD <=> trans-Oct-2-enoyl-CoA + FADH2 (R03777, EC 1.3.99.-). Catalysed by acyl-CoA dehydrogenase: fadE.
18. trans-Oct-2-enoyl-CoA <=> (S)-3-Hydroxyoctanoyl-CoA. (S)-3-Hydroxyoctanoyl-CoA <=> trans-Oct-2-enoyl-CoA + H2O (R04746, EC 4.2.1.17). Catalysed by 3-hydroxyacyl-CoA dehydrogenase / enoyl-CoA hydratase / 3-hydroxybutyryl-CoA epimerase: yfcX; 3-hydroxyacyl-CoA dehydrogenase / enoyl-CoA hydratase / 3-hydroxybutyryl-CoA epimerase / enoyl-CoA isomerase: fadB.
19. (S)-3-Hydroxyoctanoyl-CoA <=> 3-Oxooctanoyl-CoA. (S)-3-Hydroxyoctanoyl-CoA + NAD+ <=> 3-Oxooctanoyl-CoA + NADH + H+ (R04745, EC 1.1.1.35). Catalysed by 3-hydroxyacyl-CoA dehydrogenase / enoyl-CoA hydratase / 3-hydroxybutyryl-CoA epimerase: yfcX; 3-hydroxyacyl-CoA dehydrogenase / enoyl-CoA hydratase / 3-hydroxybutyryl-CoA epimerase / enoyl-CoA isomerase: fadB.
20. 3-Oxooctanoyl-CoA <=> Hexanoyl-CoA + Acetyl-CoA. Hexanoyl-CoA + Acetyl-CoA <=> CoA + 3-Oxooctanoyl-CoA (R04747, EC 2.3.1.16). Catalysed by acetyl-CoA acyltransferase: yfcY, fadA.
21. Hexanoyl-CoA => trans-Hex-2-enoyl-CoA. Hexanoyl-CoA + FAD <=> trans-Hex-2-enoyl-CoA + FADH2 (R04751, EC 1.3.99.-). Catalysed by acyl-CoA dehydrogenase: fadE.
22. trans-Hex-2-enoyl-CoA <=> (S)-Hydroxyhexanoyl-CoA. (S)-Hydroxyhexanoyl-CoA <=> trans-Hex-2-enoyl-CoA + H2O (R04749, EC 4.2.1.17). Catalysed by 3-hydroxyacyl-CoA dehydrogenase / enoyl-CoA hydratase / 3-hydroxybutyryl-CoA epimerase: yfcX; 3-hydroxyacyl-CoA dehydrogenase / enoyl-CoA hydratase / 3-hydroxybutyryl-CoA epimerase / enoyl-CoA isomerase: fadB.
23. (S)-Hydroxyhexanoyl-CoA <=> 3-Oxohexanoyl-CoA. (S)-Hydroxyhexanoyl-CoA + NAD+ <=> 3-Oxohexanoyl-CoA + NADH + H+ (R04748, EC 1.1.1.35). Catalysed by 3-hydroxyacyl-CoA dehydrogenase / enoyl-CoA hydratase / 3-hydroxybutyryl-CoA epimerase: yfcX; 3-hydroxyacyl-CoA dehydrogenase / enoyl-CoA hydratase / 3-hydroxybutyryl-CoA epimerase / enoyl-CoA isomerase: fadB.
24. 3-Oxohexanoyl-CoA <=> Butanoyl-CoA + Acetyl-CoA. Acetyl-CoA + Butanoyl-CoA <=> CoA + 3-Oxohexanoyl-CoA (R01177, EC 2.3.1.16, 2.3.1.9). Catalysed by acetyl-CoA C-acetyltransferase: atoB (ECED1_2691), yqeF (ECED1_3301); acetyl-CoA acyltransferase: yfcY, fadA.
25. Butanoyl-CoA <=> Crotonoyl-CoA. Butanoyl-CoA + FAD <=> FADH2 + Crotonoyl-CoA (R01175, EC 1.3.99.-). Catalysed by acyl-CoA dehydrogenase: fadE.
26. Crotonoyl-CoA <=> (S)-3-Hydroxybutanoyl-CoA. (S)-3-Hydroxybutanoyl-CoA <=> Crotonoyl-CoA + H2O (R03026, EC 4.2.1.17). Catalysed by 3-hydroxyacyl-CoA dehydrogenase / enoyl-CoA hydratase / 3-hydroxybutyryl-CoA epimerase: yfcX; 3-hydroxyacyl-CoA dehydrogenase / enoyl-CoA hydratase / 3-hydroxybutyryl-CoA epimerase / enoyl-CoA isomerase: fadB.
27. (S)-3-Hydroxybutanoyl-CoA <=> Acetoacetyl-CoA. (S)-3-Hydroxybutanoyl-CoA + NAD+ <=> Acetoacetyl-CoA + NADH + H+ (R01975, EC 1.1.1.35). Catalysed by 3-hydroxyacyl-CoA dehydrogenase / enoyl-CoA hydratase / 3-hydroxybutyryl-CoA epimerase: yfcX; 3-hydroxyacyl-CoA dehydrogenase / enoyl-CoA hydratase / 3-hydroxybutyryl-CoA epimerase / enoyl-CoA isomerase: fadB.
28. Acetoacetyl-CoA <=> Acetyl-CoA. 2 Acetyl-CoA <=> CoA + Acetoacetyl-CoA (R00238, EC 2.3.1.16, 2.3.1.9). Catalysed by acetyl-CoA C-acetyltransferase: atoB, yqeF; acetyl-CoA acyltransferase: yfcY, fadA.

## Fatty acid biosynthesis, initiation (module M00082, complete in this genome)
1. Acetyl-CoA => Malonyl-CoA. ATP + Acetyl-CoA + HCO3- <=> ADP + Orthophosphate + Malonyl-CoA (R00742, EC 6.4.1.2). Catalysed by acetyl-CoA carboxylase, biotin carboxylase subunit: accC (ECED1_3907); acetyl-CoA carboxylase carboxyl transferase subunit alpha: accA (ECED1_0191); acetyl-CoA carboxylase carboxyl transferase subunit beta: accD (ECED1_2780); acetyl-CoA carboxylase biotin carboxyl carrier protein: accB (ECED1_3906).
2. Malonyl-CoA => Malonyl-[acyl-carrier protein]. Malonyl-CoA + Acyl-carrier protein <=> CoA + Malonyl-[acyl-carrier protein] (R01626, EC 2.3.1.39). Catalysed by [acyl-carrier-protein] S-malonyltransferase: fabD (ECED1_1235).
3. From the substrate of step 1: Acetyl-CoA => Acetyl-[acyl-carrier protein]. Reaction R01624. No gene is listed for this step.
4. Acetyl-[acyl-carrier protein] + Malonyl-[acyl-carrier protein] => Acetoacetyl-[acp]. Reaction R04355 (fabB, fabF), as in step 1 of module M00083.
  Alternative to steps 3-4: Acetyl-CoA + Malonyl-[acyl-carrier protein] => Acetoacetyl-[acp]. Acetyl-CoA + Malonyl-[acyl-carrier protein] <=> Acetoacetyl-[acp] + CoA + CO2 (R10707, EC 2.3.1.180). Catalysed by 3-oxoacyl-[acyl-carrier-protein] synthase III: fabH (ECED1_1234).

## Further reactions
  Hexadecanoic acid => Palmitoyl-CoA. ATP + Hexadecanoic acid + CoA <=> AMP + Palmitoyl-CoA + Diphosphate (R01280, EC 6.2.1.3). Catalysed by long-chain-fatty-acid---CoA ligase: fadD (ECED1_2008).
  Hexadecanoyl-[acp] => 3-Oxostearoyl-[acp]. Hexadecanoyl-[acp] + Malonyl-[acyl-carrier protein] <=> 3-Oxostearoyl-[acp] + Acyl-carrier protein + CO2 (R07762, EC 2.3.1.179, 2.3.1.41). Catalysed by 3-oxoacyl-[acyl-carrier-protein] synthase I: fabB; 3-oxoacyl-[acyl-carrier-protein] synthase II: fabF.
  3-Oxostearoyl-[acp] => (3R)-3-Hydroxyoctadecanoyl-[acyl-carrier protein]. 3-Oxostearoyl-[acp] + NADPH + H+ <=> (3R)-3-Hydroxyoctadecanoyl-[acyl-carrier protein] + NADP+ (R07763, EC 1.1.1.100). Catalysed by 3-oxoacyl-[acyl-carrier protein] reductase: fabG.
  (3R)-3-Hydroxyoctadecanoyl-[acyl-carrier protein] => (2E)-Octadecenoyl-[acp]. (3R)-3-Hydroxyoctadecanoyl-[acyl-carrier protein] <=> (2E)-Octadecenoyl-[acp] + H2O (R07764, EC 2.3.1.-, 4.2.1.-). Catalysed by 3-hydroxyacyl-[acyl-carrier-protein] dehydratase: fabZ.
  (2E)-Octadecenoyl-[acp] => Octadecanoyl-[acyl-carrier protein]. (2E)-Octadecenoyl-[acp] + NADH + H+ <=> Octadecanoyl-[acyl-carrier protein] + NAD+ (R07765, EC 1.3.1.9). Catalysed by enoyl-[acyl-carrier protein] reductase I: fabI.

## Modules complete in this genome
  beta-Oxidation, acyl-CoA synthesis (M00086)
  Fatty acid biosynthesis, initiation (M00082)
  Fatty acid biosynthesis, elongation (M00083)
  beta-Oxidation (M00087)
